Bacterial secretion system - Sphingopyxis sp. YF1
KEGG pathway spyf03070
Organism: Sphingopyxis sp. YF1 (Prokaryotes > Bacteria > Alphaproteobacteria > Sphingopyxis)
Projected from a reference pathway through KEGG orthologs, so not all of it need apply to this organism.
Class: Environmental Information Processing > Membrane transport

## Genes
- gspD (EAO27_12640): (GenBank) type II secretion system protein GspD [K02453]
- EAO27_12645: PDZ domain-containing protein [K02452]
- gspF (EAO27_12630): (GenBank) type II secretion system protein GspF [K02455]
- gspG (EAO27_12625): (GenBank) type II secretion system protein GspG [K02456]
- gspH (EAO27_12620): (GenBank) type II secretion system protein GspH [K02457]
- gspI (EAO27_12615): (GenBank) type II secretion system protein GspI [K02458]
- EAO27_12610: prepilin-type N-terminal cleavage/methylation domain-containing protein [K02459]
- EAO27_12605: general secretion pathway protein GspK [K02460]
- EAO27_12600: general secretion pathway protein GspL [K02461]
- EAO27_12595: hypothetical protein [K02462]
- EAO27_12635: type II secretion system protein GspE [K02454; EC 7.4.2.8]
- secD (EAO27_05475): (GenBank) protein translocase subunit SecD [K03072]
- secF (EAO27_05480): (GenBank) protein translocase subunit SecF [K03074]
- secE (EAO27_03960): (GenBank) preprotein translocase subunit SecE [K03073]
- secG (EAO27_10500): (GenBank) preprotein translocase subunit SecG [K03075]
- secY (EAO27_17705): (GenBank) preprotein translocase subunit SecY [K03076]
- yajC (EAO27_05470): (GenBank) preprotein translocase subunit YajC [K03210]
- yidC (EAO27_00075): (GenBank) membrane protein insertase YidC [K03217]
- secA (EAO27_17415): (GenBank) preprotein translocase subunit SecA [K03070; EC 7.4.2.8]
- ftsY (EAO27_15485): (GenBank) signal recognition particle-docking protein FtsY [K03110]
- secB (EAO27_00025): (GenBank) protein-export chaperone SecB [K03071]
- EAO27_15465: signal recognition particle protein [K03106; EC 3.6.5.4]
- EAO27_05290: twin-arginine translocase TatA/TatE family subunit [K03116]
- tatB (EAO27_05295): (GenBank) twin-arginine translocase subunit TatB [K03117]
- tatC (EAO27_05300): (GenBank) twin-arginine translocase subunit TatC [K03118]
- EAO27_08610: type VI secretion protein [K03197]
- EAO27_11050: hypothetical protein [K03197]
- EAO27_08615: type VI secretion protein [K03198]
- EAO27_08635: type VI secretion protein [K03204]
- EAO27_08625: type IV secretion system protein [K03201]
- EAO27_08630: hypothetical protein [K03203]
- EAO27_08640: TrbI/VirB10 family protein [K03195]
- EAO27_08620: VirB4 family type IV secretion/conjugal transfer ATPase [K03199; EC 7.4.2.8]
- virB11 (EAO27_08645): (GenBank) P-type DNA transfer ATPase VirB11 [K03196; EC 7.4.2.8]
